Pathway: Fatty acid degradation - Shigella dysenteriae Sd197
KEGG pathway sdy00071
Organism: Shigella dysenteriae Sd197 (Prokaryotes > Bacteria > Enterobacteria > Shigella)
The steps and any description are KEGG's general ones. This genome's genes are matched to them by orthology.
Class: Metabolism > Lipid metabolism

## beta-Oxidation (module M00087, partly present)
1) Palmitoyl-CoA => trans-Hexadec-2-enoyl-CoA. Reaction R01279. No gene is listed for this step.
2) trans-Hexadec-2-enoyl-CoA <=> (S)-3-Hydroxyhexadecanoyl-CoA. (S)-3-Hydroxyhexadecanoyl-CoA <=> trans-Hexadec-2-enoyl-CoA + H2O (R04738, EC 4.2.1.17). Catalysed by 3-hydroxyacyl-CoA dehydrogenase / enoyl-CoA hydratase / 3-hydroxybutyryl-CoA epimerase: SDY_2542; 3-hydroxyacyl-CoA dehydrogenase / enoyl-CoA hydratase / 3-hydroxybutyryl-CoA epimerase / enoyl-CoA isomerase: fadB (SDY_3899).
3) (S)-3-Hydroxyhexadecanoyl-CoA <=> 3-Oxopalmitoyl-CoA. (S)-3-Hydroxyhexadecanoyl-CoA + NAD+ <=> 3-Oxopalmitoyl-CoA + NADH + H+ (R04737, EC 1.1.1.35). Catalysed by 3-hydroxyacyl-CoA dehydrogenase / enoyl-CoA hydratase / 3-hydroxybutyryl-CoA epimerase: SDY_2542; 3-hydroxyacyl-CoA dehydrogenase / enoyl-CoA hydratase / 3-hydroxybutyryl-CoA epimerase / enoyl-CoA isomerase: fadB.
4) 3-Oxopalmitoyl-CoA <=> Tetradecanoyl-CoA + Acetyl-CoA. Tetradecanoyl-CoA + Acetyl-CoA <=> CoA + 3-Oxopalmitoyl-CoA (R03991, EC 2.3.1.16). Catalysed by acetyl-CoA acyltransferase: SDY_2543, fadA (SDY_3900).
5) Tetradecanoyl-CoA => trans-Tetradec-2-enoyl-CoA. Reaction R03990. No gene is listed for this step.
6) trans-Tetradec-2-enoyl-CoA <=> (S)-3-Hydroxytetradecanoyl-CoA. (S)-3-Hydroxytetradecanoyl-CoA <=> trans-Tetradec-2-enoyl-CoA + H2O (R04740, EC 4.2.1.17). Catalysed by 3-hydroxyacyl-CoA dehydrogenase / enoyl-CoA hydratase / 3-hydroxybutyryl-CoA epimerase: SDY_2542; 3-hydroxyacyl-CoA dehydrogenase / enoyl-CoA hydratase / 3-hydroxybutyryl-CoA epimerase / enoyl-CoA isomerase: fadB.
7) (S)-3-Hydroxytetradecanoyl-CoA <=> 3-Oxotetradecanoyl-CoA. (S)-3-Hydroxytetradecanoyl-CoA + NAD+ <=> 3-Oxotetradecanoyl-CoA + NADH (R04739, EC 1.1.1.35). Catalysed by 3-hydroxyacyl-CoA dehydrogenase / enoyl-CoA hydratase / 3-hydroxybutyryl-CoA epimerase: SDY_2542; 3-hydroxyacyl-CoA dehydrogenase / enoyl-CoA hydratase / 3-hydroxybutyryl-CoA epimerase / enoyl-CoA isomerase: fadB.
8) 3-Oxotetradecanoyl-CoA <=> Lauroyl-CoA + Acetyl-CoA. Lauroyl-CoA + Acetyl-CoA <=> CoA + 3-Oxotetradecanoyl-CoA (R03858, EC 2.3.1.16). Catalysed by acetyl-CoA acyltransferase: SDY_2543, fadA.
9) Lauroyl-CoA => 2-trans-Dodecenoyl-CoA. Reaction R03857. No gene is listed for this step.
10) 2-trans-Dodecenoyl-CoA <=> (S)-3-Hydroxydodecanoyl-CoA. (S)-3-Hydroxydodecanoyl-CoA <=> 2-trans-Dodecenoyl-CoA + H2O (R04170, EC 4.2.1.17). Catalysed by 3-hydroxyacyl-CoA dehydrogenase / enoyl-CoA hydratase / 3-hydroxybutyryl-CoA epimerase: SDY_2542; 3-hydroxyacyl-CoA dehydrogenase / enoyl-CoA hydratase / 3-hydroxybutyryl-CoA epimerase / enoyl-CoA isomerase: fadB.
11) (S)-3-Hydroxydodecanoyl-CoA <=> 3-Oxododecanoyl-CoA. (S)-3-Hydroxydodecanoyl-CoA + NAD+ <=> 3-Oxododecanoyl-CoA + NADH + H+ (R04741, EC 1.1.1.35). Catalysed by 3-hydroxyacyl-CoA dehydrogenase / enoyl-CoA hydratase / 3-hydroxybutyryl-CoA epimerase: SDY_2542; 3-hydroxyacyl-CoA dehydrogenase / enoyl-CoA hydratase / 3-hydroxybutyryl-CoA epimerase / enoyl-CoA isomerase: fadB.
12) 3-Oxododecanoyl-CoA <=> Decanoyl-CoA + Acetyl-CoA. Decanoyl-CoA + Acetyl-CoA <=> CoA + 3-Oxododecanoyl-CoA (R04742, EC 2.3.1.16). Catalysed by acetyl-CoA acyltransferase: SDY_2543, fadA.
13) Decanoyl-CoA => trans-Dec-2-enoyl-CoA. Reaction R04754. No gene is listed for this step.
14) trans-Dec-2-enoyl-CoA <=> (S)-Hydroxydecanoyl-CoA. (S)-Hydroxydecanoyl-CoA <=> trans-Dec-2-enoyl-CoA + H2O (R04744, EC 4.2.1.17). Catalysed by 3-hydroxyacyl-CoA dehydrogenase / enoyl-CoA hydratase / 3-hydroxybutyryl-CoA epimerase: SDY_2542; 3-hydroxyacyl-CoA dehydrogenase / enoyl-CoA hydratase / 3-hydroxybutyryl-CoA epimerase / enoyl-CoA isomerase: fadB.
15) (S)-Hydroxydecanoyl-CoA <=> 3-Oxodecanoyl-CoA. Reaction R04743. No gene is listed for this step.
16) 3-Oxodecanoyl-CoA <=> Octanoyl-CoA + Acetyl-CoA. Octanoyl-CoA + Acetyl-CoA <=> CoA + 3-Oxodecanoyl-CoA (R03778, EC 2.3.1.16). Catalysed by acetyl-CoA acyltransferase: SDY_2543, fadA.
17) Octanoyl-CoA => trans-Oct-2-enoyl-CoA. Reaction R03777. No gene is listed for this step.
18) trans-Oct-2-enoyl-CoA <=> (S)-3-Hydroxyoctanoyl-CoA. (S)-3-Hydroxyoctanoyl-CoA <=> trans-Oct-2-enoyl-CoA + H2O (R04746, EC 4.2.1.17). Catalysed by 3-hydroxyacyl-CoA dehydrogenase / enoyl-CoA hydratase / 3-hydroxybutyryl-CoA epimerase: SDY_2542; 3-hydroxyacyl-CoA dehydrogenase / enoyl-CoA hydratase / 3-hydroxybutyryl-CoA epimerase / enoyl-CoA isomerase: fadB.
19) (S)-3-Hydroxyoctanoyl-CoA <=> 3-Oxooctanoyl-CoA. (S)-3-Hydroxyoctanoyl-CoA + NAD+ <=> 3-Oxooctanoyl-CoA + NADH + H+ (R04745, EC 1.1.1.35). Catalysed by 3-hydroxyacyl-CoA dehydrogenase / enoyl-CoA hydratase / 3-hydroxybutyryl-CoA epimerase: SDY_2542; 3-hydroxyacyl-CoA dehydrogenase / enoyl-CoA hydratase / 3-hydroxybutyryl-CoA epimerase / enoyl-CoA isomerase: fadB.
20) 3-Oxooctanoyl-CoA <=> Hexanoyl-CoA + Acetyl-CoA. Hexanoyl-CoA + Acetyl-CoA <=> CoA + 3-Oxooctanoyl-CoA (R04747, EC 2.3.1.16). Catalysed by acetyl-CoA acyltransferase: SDY_2543, fadA.
21) Hexanoyl-CoA => trans-Hex-2-enoyl-CoA. Reaction R04751. No gene is listed for this step.
22) trans-Hex-2-enoyl-CoA <=> (S)-Hydroxyhexanoyl-CoA. (S)-Hydroxyhexanoyl-CoA <=> trans-Hex-2-enoyl-CoA + H2O (R04749, EC 4.2.1.17). Catalysed by 3-hydroxyacyl-CoA dehydrogenase / enoyl-CoA hydratase / 3-hydroxybutyryl-CoA epimerase: SDY_2542; 3-hydroxyacyl-CoA dehydrogenase / enoyl-CoA hydratase / 3-hydroxybutyryl-CoA epimerase / enoyl-CoA isomerase: fadB.
23) (S)-Hydroxyhexanoyl-CoA <=> 3-Oxohexanoyl-CoA. (S)-Hydroxyhexanoyl-CoA + NAD+ <=> 3-Oxohexanoyl-CoA + NADH + H+ (R04748, EC 1.1.1.35). Catalysed by 3-hydroxyacyl-CoA dehydrogenase / enoyl-CoA hydratase / 3-hydroxybutyryl-CoA epimerase: SDY_2542; 3-hydroxyacyl-CoA dehydrogenase / enoyl-CoA hydratase / 3-hydroxybutyryl-CoA epimerase / enoyl-CoA isomerase: fadB.
24) 3-Oxohexanoyl-CoA <=> Butanoyl-CoA + Acetyl-CoA. Acetyl-CoA + Butanoyl-CoA <=> CoA + 3-Oxohexanoyl-CoA (R01177, EC 2.3.1.16). Catalysed by acetyl-CoA acyltransferase: SDY_2543, fadA.
25) Butanoyl-CoA => Crotonoyl-CoA. Reaction R01175. No gene is listed for this step.
26) Crotonoyl-CoA <=> (S)-3-Hydroxybutanoyl-CoA. (S)-3-Hydroxybutanoyl-CoA <=> Crotonoyl-CoA + H2O (R03026, EC 4.2.1.17). Catalysed by 3-hydroxyacyl-CoA dehydrogenase / enoyl-CoA hydratase / 3-hydroxybutyryl-CoA epimerase: SDY_2542; 3-hydroxyacyl-CoA dehydrogenase / enoyl-CoA hydratase / 3-hydroxybutyryl-CoA epimerase / enoyl-CoA isomerase: fadB.
27) (S)-3-Hydroxybutanoyl-CoA <=> Acetoacetyl-CoA. (S)-3-Hydroxybutanoyl-CoA + NAD+ <=> Acetoacetyl-CoA + NADH + H+ (R01975, EC 1.1.1.35). Catalysed by 3-hydroxyacyl-CoA dehydrogenase / enoyl-CoA hydratase / 3-hydroxybutyryl-CoA epimerase: SDY_2542; 3-hydroxyacyl-CoA dehydrogenase / enoyl-CoA hydratase / 3-hydroxybutyryl-CoA epimerase / enoyl-CoA isomerase: fadB.
28) Acetoacetyl-CoA <=> Acetyl-CoA. 2 Acetyl-CoA <=> CoA + Acetoacetyl-CoA (R00238, EC 2.3.1.16). Catalysed by acetyl-CoA acyltransferase: SDY_2543, fadA.

## Further reactions
- Hexadecanoic acid <=> Palmitoyl-CoA. ATP + Hexadecanoic acid + CoA <=> AMP + Palmitoyl-CoA + Diphosphate (R01280, EC 6.2.1.3). Catalysed by long-chain-fatty-acid---CoA ligase: fadD (SDY_1709).
- (S)-3-Hydroxybutanoyl-CoA <=> (R)-3-Hydroxybutanoyl-CoA (R03276, EC 5.1.2.3). Catalysed by 3-hydroxyacyl-CoA dehydrogenase / enoyl-CoA hydratase / 3-hydroxybutyryl-CoA epimerase: SDY_2542; 3-hydroxyacyl-CoA dehydrogenase / enoyl-CoA hydratase / 3-hydroxybutyryl-CoA epimerase / enoyl-CoA isomerase: fadB.
- Acyl-carrier protein + Long-chain fatty acid <=> Long-chain acyl-[acyl-carrier protein]. ATP + Long-chain fatty acid + Acyl-carrier protein <=> AMP + Diphosphate + Long-chain acyl-[acyl-carrier protein] (R01406, EC 6.2.1.20). Catalysed by acyl-[acyl-carrier-protein]-phospholipid O-acyltransferase / long-chain-fatty-acid--[acyl-carrier-protein] ligase: aas (SDY_3053).
- cis,cis-3,6-Dodecadienoyl-CoA <=> trans,cis-Lauro-2,6-dienoyl-CoA (R04756, EC 5.3.3.8). Catalysed by 3-hydroxyacyl-CoA dehydrogenase / enoyl-CoA hydratase / 3-hydroxybutyryl-CoA epimerase / enoyl-CoA isomerase: fadB.
- Primary alcohol <=> Aldehyde. Primary alcohol + NAD+ <=> Aldehyde + NADH + H+ (R00623, EC 1.1.1.1). Catalysed by acetaldehyde dehydrogenase / alcohol dehydrogenase: adhE (SDY_1295); alcohol dehydrogenase, propanol-preferring: adhP (SDY_1608).

## Modules complete in this genome
- beta-Oxidation, acyl-CoA synthesis (M00086)
